One subsystem of 37915.26 (emmamglass/ProbioticsAndWomensHealth), a genome-scale metabolic model of Dietzia maris: 3 reactions and 4 genes.
The model file names no subsystems; reactions are grouped by the subsystem or pathway that their identifiers have in BiGG, VMH, KEGG or MetaCyc, so a group may be only a fragment of its pathway.
Identifiers like dlu:A6035_07970 are KEGG genes, often of other species, which seem to stand in for this genome's matching genes.

- Sphinganine 1-phosphate <-> Phosphoethanolamine + Hexadecanal in the cytosol. Sphinganine-1-phosphate aldolase (EC 4.1.2.27), encoded by dlu:A6035_07970.
- Sulfatide + H2O <-> Cerebroside + Sulfate + H+ in the cytosol. Sulfatide sulfohydrolase (EC 3.1.6.1, 3.1.6.8), encoded by gba:J421_2225.
- Ceramide + H2O <-> Sphingoid + Fatty acid in the cytosol. N-Acylsphingosine amidohydrolase (EC 3.5.1.23), encoded by dit:C3V38_07485 or nfr:ERS450000_03561.

Genes: dlu:A6035_07970, gba:J421_2225, dit:C3V38_07485, nfr:ERS450000_03561

Subsystem: Sphingolipid metabolism